bin_141 (David-Lee86/min-com-choc): Reactions with no subsystem (part 2 of 3)
Organism: an organism or community that the file does not name
618 reactions and 344 genes.

reaction | equation | compartment | EC | gene rule | PMID
LacR | (R)-lactic acid <-> (S)-lactic acid | cytosol | - | - | -
RXN-17629 | methylglyoxal + a [protein]-L-arginine -> an Nω-(1-hydroxy-2-oxopropyl)-[protein]-L-arginine | cytosol | - | - | -
RXN-17635 | an Nω-(1-hydroxy-2-oxopropyl)-[protein]-L-arginine -> a [protein]-L-lysine-N-2-(4,5-dihydro-4-methyl-1H-imidazol-4,5-diol) + H+ | cytosol | - | - | -
RXN-17636 | a [protein]-L-lysine-N-2-(4,5-dihydro-4-methyl-1H-imidazol-4,5-diol) -> a [protein]-L-lysine-N-2-(4,5-dihydro-4-methyl-1H-imidazol-5-one) + H2O | cytosol | - | - | -
RXN-17631 | methylglyoxal + a [protein]-L-lysine -> an N6-(1-hydroxy-2-oxopropyl)-[protein]-L-lysine + H+ | cytosol | - | - | -
RXN-17632 | an N6-(1-hydroxy-2-oxopropyl)-[protein]-L-lysine + H2O -> a [protein]-L-lysine + (R)-lactate | cytosol | - | bin_141_contig3_232905_233345_- | -
RXN-18702 | 2-oxo-3-sulfanylpropanoate + a [3-mercaptopyruvate sulfurtransferase]-L-cysteine -> a [3-mercaptopyruvate sulfurtransferase]-S-sulfanyl-L-cysteine + pyruvate | cytosol | - | - | -
4-hydroxy-2-oxo-heptandioate succinate semialdehyde-lyase | (4S)-4-hydroxy-2-oxoheptanedioate <-> succinate semialdehyde + pyruvate | cytosol | - | (bin_141_contig5_907467_907757_+) or (bin_141_contig5_907904_908290_+) | -
ATP:pyruvate,orthophosphate phosphotransferase | pyruvate + phosphate + ATP <-> H+ + phosphoenolpyruvate + AMP + diphosphate | cytosol | - | bin_141_contig3_311086_313455_+ | -
ATP:pyruvate O2-phosphotransferase | H+ + phosphoenolpyruvate + ADP -> pyruvate + ATP | cytosol | - | bin_141_contig5_126761_129277_+ | -
RXN-3482 | pyruvate + hydroxylamine -> pyruvic oxime + H2O | cytosol | - | - | -
RXN-14117 | phosphoenolpyruvate + GDP + H+ -> pyruvate + GTP | cytosol | - | bin_141_contig5_126761_129277_+ | -
RXN-14207 | phosphoenolpyruvate + dGDP + H+ -> pyruvate + dGTP | cytosol | - | bin_141_contig5_126761_129277_+ | -
2'-Deoxyguanosine 5'-triphosphate pyrophosphohydrolase | dGTP + H2O -> H+ + dGMP + diphosphate | cytosol | - | bin_141_contig2_26931_27866_+ | -
RXN-14192 | phosphoenolpyruvate + dADP + H+ -> pyruvate + dATP | cytosol | - | bin_141_contig5_126761_129277_+ | -
RXN-14290 | dATP + 2 hydroxyl radical -> 2-hydroxy-dATP + H2O | cytosol | - | - | -
Nucleoside triphosphate pyrophosphorylase (datp) | dATP + H2O -> dAMP + diphosphate + H+ | cytosol | - | bin_141_contig2_26931_27866_+ | -
2-Phospho-D-glycerate hydro-lyase | 2-phospho-D-glycerate <-> phosphoenolpyruvate + H2O | cytosol | - | bin_141_contig5_607525_608805_- | -
Formyl-L-methionyl peptide amidohydrolase | a [protein] N-terminal-formyl-L-methionine + H2O <-> an N-terminal L-methionyl-[protein] + formate | cytosol | - | (bin_141_contig5_186967_187509_-) or (bin_141_contig5_186683_186970_-) or (bin_141_contig3_112764_113288_-) | -
6-Carboxyhexanoyl-CoA:L-alanine C-carboxyhexanoyltransferase | H+ + pimeloyl-CoA + L-alanine -> CO2 + CoA + (8S)-8-amino-7-oxononanoate | cytosol | - | (bin_141_contig3_7887_8465_+) or (bin_141_contig3_7235_7870_+) or (bin_141_contig5_601425_602528_+) | -
RXN-22591 | a peptidoglycan + H2O -> a peptidoglycan with N-acetyl-β-D-glucosamine at the reducing end + a peptidoglycan with N-acetylmuramoyl-pentapeptide at the non-reducing end | cytosol | - | (bin_141_contig1_46029_46610_+) or (bin_141_contig1_45497_46066_+) or (bin_141_contig1_44367_45575_+) | -
RXN-22612 | a peptidoglycan (L. plantarum) + H2O -> a peptidoglycan with N-acetyl-β-D-glucosamine at the reducing end (L. plantarum) + a peptidoglycan with N-acetylmuramoyl-pentadepsipeptide at the non-reducing end (L. plantarum) | cytosol | - | (bin_141_contig1_46029_46610_+) or (bin_141_contig1_45497_46066_+) or (bin_141_contig1_44367_45575_+) | -
RXN-22697 | an [L-cysteine desulfurase]-S-sulfanyl-L-cysteine + a [molybdopterin synthase sulfurtransferase]-L-cysteine -> an [L-cysteine desulfurase]-L-cysteine + a [molybdopterin synthase sulfurtransferase]-S-sulfanyl-L-cysteine | cytosol | - | - | -
RXN-21432 | N-acetyl-β-D-glucosaminyl-(1 → 4)-N-acetyl-β-D-muramate + H2O -> N-acetyl-β-D-glucosamine + N-acetyl-D-muramate | cytosol | - | (bin_141_contig1_46029_46610_+) or (bin_141_contig1_45497_46066_+) or (bin_141_contig1_44367_45575_+) | -
chitotriose β-N-acetylglucosaminidase | N,N',N''-triacetylchitotriose + H2O -> N,N'-diacetylchitobiose + N-Acetyl-D-glucosamine | cytosol | - | (bin_141_contig1_46029_46610_+) or (bin_141_contig1_45497_46066_+) or (bin_141_contig1_44367_45575_+) | -
N,N'-diacetylchitobiose β-N-acetylglucosaminidase | N,N'-diacetylchitobiose + H2O -> 2 N-Acetyl-D-glucosamine | cytosol | - | (bin_141_contig1_46029_46610_+) or (bin_141_contig1_45497_46066_+) or (bin_141_contig1_44367_45575_+) | -
RXN-21565 | an [L-cysteine desulfurase]-S-sulfanyl-L-cysteine + a [bis(guanylyl molybdopterin) cofactor chaperone]-L-cysteine -> an [L-cysteine desulfurase]-L-cysteine + a [bis(guanylyl molybdopterin) cofactor chaperone]-S-sulfanyl-L-cysteine | cytosol | - | - | -
RXN-17848 | an L-phenylalanyl-[tRNAPhe] + an N-terminal L-lysyl-[protein] -> L-phenylalanyl-L-lysyl-[protein] + a tRNAPhe + H+ | cytosol | - | bin_141_contig5_390932_391546_+ | -
RXN-17847 | an L-phenylalanyl-[tRNAPhe] + an N-terminal arginyl-[protein] -> L-phenylalanyl-L-arginyl-[protein] + a tRNAPhe + H+ | cytosol | - | bin_141_contig5_390932_391546_+ | -
3.2.1.52-RXN | an N-acetyl-β-D-hexosaminide + H2O -> an N-acetyl-β-D-hexosamine + an alcohol | cytosol | - | (bin_141_contig1_46029_46610_+) or (bin_141_contig1_45497_46066_+) or (bin_141_contig1_44367_45575_+) | -
ATP pyrophosphate-lyase (cyclizing) | ATP -> cyclic-AMP + diphosphate | cytosol | - | (bin_141_contig5_368688_369215_+) or (bin_141_contig5_366992_368710_+) | -
3.4.21.92-RXN | a protein + ATP + 2 H2O -> 2 a peptide + ADP + phosphate + 3 H+ | cytosol | - | bin_141_contig3_46658_47311_- | -
3.4.21.92-RXN | a protein + H2O -> 2 a peptide + 2 H+ | cytosol | - | bin_141_contig3_42551_45073_- | -
Aliphatic-amine oxidase | an aliphatic amine + H2O + dioxygen -> an aldehyde + ammonium + hydrogen peroxide | cytosol | - | bin_141_contig5_952253_954475_- | -
CAO (ambiguous) | a primary amine + H2O + dioxygen + H+ -> an aldehyde + ammonium + hydrogen peroxide | cytosol | - | bin_141_contig5_952253_954475_- | -
L-Histidinol:NAD+ oxidoreductase | histidinol + 2 NAD+ + H2O -> L-histidine + 2 NADH + 3 H+ | cytosol | - | bin_141_contig3_404231_405544_+ | -
16S rRNA (cytosine967-C5)-methyltransferase | S-adenosyl-L-methionine + a cytosine967 in 16S rRNA -> a 5-methylcytosine967 in 16S rRNA + S-adenosyl-L-homocysteine + H+ | cytosol | - | (bin_141_contig5_359330_360064_-) or (bin_141_contig5_358743_359369_-) | -
Urea-1-carboxylate amidohydrolase | urea-1-carboxylate + H2O + 3 H+ -> 2 ammonium + 2 CO2 | cytosol | - | bin_141_contig5_924338_926140_+ | -
RNase E | RNase E degradation substrate mRNA + H2O -> an mRNA fragment | cytosol | - | (bin_141_contig3_401735_403309_+) or (bin_141_contig3_400311_401774_+) | -
D-Ribulose-5-phosphate 3-epimerase | D-ribulose 5-phosphate <-> D-xylulose 5-phosphate | cytosol | - | (bin_141_contig5_357991_358173_-) or (bin_141_contig5_358238_358669_-) | -
RXN0-6523 | RNase G degradation substrate mRNA + H2O -> 2 an mRNA fragment | cytosol | - | (bin_141_contig3_401735_403309_+) or (bin_141_contig3_400311_401774_+) | -
RXN0-6522 | a 9S rRNA + 2 H2O -> a 5S rRNA + 2 an rRNA fragment | cytosol | - | (bin_141_contig3_401735_403309_+) or (bin_141_contig3_400311_401774_+) | -
RXN0-6521 | RNase E mRNA processing substrate + H2O -> RNase E processing product mRNA + an mRNA fragment | cytosol | - | (bin_141_contig3_401735_403309_+) or (bin_141_contig3_400311_401774_+) | -
RXN-16938 | peptidoglycan dimer with pentapeptide stems (meso-diaminopimelate containing) + H2O -> peptidoglycan dimer with a single pentapeptide stem (meso-diaminopimelate containing) + L-alanyl-γ-D-glutamyl-meso-2,6-diaminopimeloyl-D-alanyl-D-alanine | cytosol | - | bin_141_contig3_399809_399976_- | -
N-(L-Argininosuccinate) arginie-lyase | L-arginino-succinate <-> L-arginine + fumarate | cytosol | - | bin_141_contig5_349251_350699_- | -
RXN0-5245 | fumarate + 2 H+ + 2 e- -> succinate | cytosol | - | - | -
RXN-22 | canavaninosuccinate <-> L-canavanine + fumarate | cytosol | - | bin_141_contig5_349251_350699_- | -
RXN-22606 | L-cysteine + fumarate -> S-(2-succinyl)-L-cysteine | cytosol | - | - | -
RXN-11213 | (S)-methylmalonate-semialdehyde + CoA + NAD+ + H2O -> propanoyl-CoA + hydrogencarbonate + NADH + H+ | cytosol | - | (bin_141_contig5_915188_915556_+) or (bin_141_contig5_914065_914292_+) or (bin_141_contig5_914301_915179_+) | -
rxn07456 | 2 ATP + hydrogencarbonate + ammonia -> 2 ADP + phosphate + carbamoyl phosphate + H+ | cytosol | - | - | -
RXN-17753 | carbamoyl phosphate -> cyanate + phosphate + H+ | cytosol | - | - | -
RXN-16909 | hydrogencarbonate + ATP -> carboxyphosphate + ADP | cytosol | - | - | -
RXN-22736 | carboxyphosphate + ammonia -> carbamate + phosphate + H+ | cytosol | - | - | -
2-methyl-3-oxopropanoate:NAD+ 3-oxidoreductase (CoA-propanoylating) | methylmalonate semialdehyde + CoA + NAD+ + H2O <-> propanoyl-CoA + hydrogencarbonate + NADH + H+ | cytosol | - | (bin_141_contig5_915188_915556_+) or (bin_141_contig5_914065_914292_+) or (bin_141_contig5_914301_915179_+) | -
Acetyl-CoA:carbon-dioxide ligase (ADP-forming) | ATP + acetyl-CoA + hydrogencarbonate -> ADP + phosphate + malonyl-CoA + H+ | cytosol | - | bin_141_contig5_310868_311824_+ | -
RXN185E-16 | an [MbtD non-ribosomal peptide synthase] + malonyl-CoA -> CoA + a malonyl-[MbtD non-ribosomal peptide synthase] | cytosol | - | bin_141_contig5_684463_685407_- | -
RXN-20482 | malonyl-CoA + a holo [BryP acyl-carrier protein] -> CoA + a malonyl-[BryP acyl-carrier protein] | cytosol | - | bin_141_contig5_684463_685407_- | -
RXN-20490 | malonyl-CoA + a holo [PedD acyl-carrier protein] -> CoA + a malonyl-[PedD acyl-carrier protein] | cytosol | - | bin_141_contig5_684463_685407_- | -
RXN-20481 | malonyl-CoA + a holo [BryU acyl-carrier protein] -> CoA + a malonyl-[BryU acyl-carrier protein] | cytosol | - | bin_141_contig5_684463_685407_- | -
RXN-20498 | malonyl-CoA + a holo [PedN acyl-carrier protein] -> CoA + a malonyl[PedN acyl-carrier protein] | cytosol | - | bin_141_contig5_684463_685407_- | -
Carbonic acid hydro-lyase | hydrogencarbonate + H+ <-> CO2 + H2O | cytosol | - | bin_141_contig5_156725_157411_- | -
RXN-18031 | carbonic acid <-> hydrogencarbonate + H+ | cytosol | - | - | -
RXN-18032 | hydrogencarbonate <-> carbonate + H+ | cytosol | - | - | -
RXN-14267 | N-acetyl-α-D-muramoyl-L-alanine(1-) + H2O -> N-acetyl-D-muramate + L-alanine | cytosol | - | bin_141_contig3_399809_399976_- | -
3-Oxopropanoate:NAD+ oxidoreductase (decarboxylating, | 3-oxopropanoate + CoA + NAD+ <-> acetyl-CoA + CO2 + NADH | cytosol | - | (bin_141_contig5_915188_915556_+) or (bin_141_contig5_914065_914292_+) or (bin_141_contig5_914301_915179_+) | -
acetyl-CoA:enzyme N6-(dihydrolipoyl)lysine S-acetyltransferase | acetyl-CoA + dihydrolipoamide -> CoA + S-acetyldihydrolipoamide | cytosol | - | (bin_141_contig5_718740_719984_-) or (bin_141_contig5_103575_104741_+) | -
Acetyl-CoA hydrolase | H2O + acetyl-CoA -> H+ + acetate + CoA | cytosol | - | bin_141_contig5_574335_575852_+ | -
RXN-22319 | acetic acid <-> acetate + H+ | cytosol | - | - | -
RXN-19770 | aminomalonate + H+ -> glycine + CO2 | cytosol | - | bin_141_contig1_28480_29784_- | -
L-Aspartate 4-carboxy-lyase | L-aspartate + H+ -> L-alanine + CO2 | cytosol | - | bin_141_contig1_28480_29784_- | -
D-xylo-aldonate dehydratase | D-xylonate <-> H2O + 2-dehydro-3-deoxy-D-pentonate | cytosol | - | bin_141_contig5_905627_907414_+ | -
RNA*DNA hybrid ribonucleotidohydrolase | a RNA-DNA hybrid + H2O -> DNA + a nucleoside 5'-monophosphate | cytosol | - | (bin_141_contig5_455121_455282_+) or (bin_141_contig3_383899_384393_-) or (bin_141_contig5_455291_455752_+) | -
RXN-14473 | a nucleoside 5'-monophosphate + H2O -> a nucleoside + phosphate | cytosol | - | (bin_141_contig2_16514_16792_-) or (bin_141_contig2_15743_16327_-) | -
Hydorogen-peroxide:hydrogen-peroxide oxidoreductase | methanol + hydrogen peroxide -> formaldehyde + 2 H2O | cytosol | - | (bin_141_contig5_836184_836624_-) or (bin_141_contig5_836831_837985_-) | -
RXN66-1 | ethanol + hydrogen peroxide -> 2 H2O + acetaldehyde | cytosol | - | (bin_141_contig5_836184_836624_-) or (bin_141_contig5_836831_837985_-) | -
RXN-8182 | glutarate semialdehyde + NADP+ + H2O <-> glutarate + NADPH + 2 H+ | cytosol | - | bin_141_contig5_833149_834363_- | -
RXN-18448 | ATP + 2-methylbutanoate + CoA -> diphosphate + AMP + (2S)-2-methylbutanoyl-CoA | cytosol | - | (bin_141_contig5_222408_224330_+) or (bin_141_contig1_117531_117950_-) or (bin_141_contig1_115957_117534_-) | -
glycerate kinase | D-glycerate + ATP <-> H+ + 2-phospho-D-glycerate + ADP | cytosol | - | (bin_141_contig5_81987_82523_+) or (bin_141_contig5_82517_83245_+) | -
2-Phospho-D-glycerate 2,3-phosphomutase | 2-phospho-D-glycerate <-> 3-phospho-D-glycerate | cytosol | - | (bin_141_contig5_476027_477208_-) or (bin_141_contig5_477208_477564_-) or (bin_141_contig1_62317_62829_-) | -
RXN-18447 | ATP + isobutanoate + CoA -> diphosphate + AMP + isobutanoyl-CoA | cytosol | - | (bin_141_contig5_222408_224330_+) or (bin_141_contig1_117531_117950_-) or (bin_141_contig1_115957_117534_-) | -
RXN-18446 | ATP + 3-methylbutanoate + CoA -> diphosphate + AMP + 3-methylbutanoyl-CoA | cytosol | - | (bin_141_contig5_222408_224330_+) or (bin_141_contig1_117531_117950_-) or (bin_141_contig1_115957_117534_-) | -
RXN-15635 | 5,10-methylene-tetrahydromethanopterin + 3-methyl-2-oxobutanoate + H2O <-> 2-dehydropantoate + tetrahydromethanopterin | cytosol | - | bin_141_contig5_339519_340388_+ | -
RXN-22913 | 2-dehydropantoate + NADH + H+ -> (S)-pantoate + NAD+ | cytosol | - | bin_141_contig5_783908_784711_+ | -
(S)-lactaldehyde:NAD+ oxidoreductase | (S)-lactaldehyde + NAD+ + H2O -> (S)-lactate + NADH + 2 H+ | cytosol | - | bin_141_contig1_10694_12133_- | -
RXN-22605 | (S)-lactate + H+ -> (S)-lactic acid | cytosol | - | - | -
dihydropterin deaminase | 7,8-dihydropterin + H2O + H+ <-> 7,8-dihydrolumazine + ammonium | cytosol | - | (bin_141_contig5_811025_811606_+) or (bin_141_contig5_811627_812016_+) | -
rxn04456 | H+ + (S)-2-oxo-4-hydroxy-4-carboxy-5-ureidoimidazoline <-> (S)-(+)-allantoin + CO2 | cytosol | - | bin_141_contig5_806783_807292_- | -
RXN-16637 | an L-cysteinyl-[tRNACys] + H2O <-> L-cysteine + a tRNACys + H+ | cytosol | - | bin_141_contig1_105067_105612_- | -
RXN-22700 | L-cysteine + a [TusA]-L-cysteine -> L-alanine + a [TusA sulfur-carrier protein]-S-sulfanyl-L-cysteine | cytosol | - | bin_141_contig3_55807_57054_- | -
RXN-22915 | (R)-4'-phosphopantothenoyl-cytidylate + L-cysteine -> (R)-4'-phosphopantothenoyl-L-cysteine + CMP + 2 H+ | cytosol | - | - | -
RXN-8751 | hypoxanthine + H2O + NAD+ <-> 6,8-dihydroxypurine + NADH + H+ | cytosol | - | bin_141_contig5_801137_804955_- | -
RXN-8752 | 6,8-dihydroxypurine + H2O + NAD+ -> urate + NADH + H+ | cytosol | - | bin_141_contig5_801137_804955_- | -
N-substituted aminoacyl transfer RNA hydrolase | H2O + an N-modified aminoacyl-[tRNA] -> an uncharged tRNA + an N-modified amino acid + H+ | cytosol | - | bin_141_contig1_105067_105612_- | -
RXN-13909 | an N10-formyltetrahydrofolate + NAD+ <-> an N10-formyl-7,8-dihydrofolate + NADH + H+ | cytosol | - | bin_141_contig5_333529_334242_- | -
Xanthine:NAD+ oxidoreductase | hypoxanthine + NAD+ + H2O <-> xanthine + NADH + H+ | cytosol | - | bin_141_contig5_801137_804955_- | -
RXN-8753 | purine + H2O + NAD+ -> 8-hydroxypurine + NADH + H+ | cytosol | - | bin_141_contig5_801137_804955_- | -
23S rRNA (pseudouridine1915-N3)-methyltransferase | S-adenosyl-L-methionine + a pseudouridine1915 in 23S rRNA -> S-adenosyl-L-homocysteine + an N3-methylpseudouridine1915 in 23S rRNA + H+ | cytosol | - | bin_141_contig1_100733_101188_- | -
RXN-22713 | chorismate + ammonia + H+ -> 4-amino-4-deoxychorismate + H2O | cytosol | - | - | -
apocytochrome c peroxidase | hydrogen peroxide + 2 a reduced c-type cytochrome + 2 H+ -> 2 H2O + 2 an oxidized c-type cytochrome | cytosol | - | bin_141_contig5_324245_325672_+ | -
modification methylase | S-adenosyl-L-methionine + an adenine in DNA -> S-adenosyl-L-homocysteine + an N6-methyladenine in DNA + H+ | cytosol | - | (bin_141_contig5_323404_323694_+) or (bin_141_contig5_323691_324110_+) or (bin_141_contig5_455749_456852_+) | -
RXN-21526 | a holo-[hydroxymethylbilane synthase] + porphobilinogen -> a holo [hydroxymethylbilane synthase] ES intermediate + ammonium | cytosol | - | - | -
RXN-21527 | a holo [hydroxymethylbilane synthase] ES intermediate + porphobilinogen -> a [hydroxymethylbilane synthase] ES2 intermediate + ammonium | cytosol | - | - | -
RXN0-6998 | S-adenosyl-L-methionine + adenine2030 in 23S rRNA -> an N6-methyladenine2030 in 23S rRNA + S-adenosyl-L-homocysteine + H+ | cytosol | - | (bin_141_contig5_317339_317635_-) or (bin_141_contig5_317692_318114_-) | -
ATP phosphohydrolase (protein-secreting) | wound RNA + ATP + H2O -> an unwound RNA + ADP + phosphate + H+ | cytosol | - | (bin_141_contig5_154414_155751_+) or (bin_141_contig5_237576_238829_-) or (bin_141_contig5_238865_240088_-) or (bin_141_contig3_335455_335856_+) or (bin_141_contig3_336006_336410_+) | -
L-lysyl-tRNA:phosphatidylglycerol 3-O-lysyltransferase | a phosphatidylglycerol + an L-lysyl-[tRNALys] -> 3-O-L-lysyl-1-O-phosphatidylglycerol + a tRNALys | cytosol | - | (bin_141_contig5_316122_316529_+) or (bin_141_contig5_314443_315276_+) or (bin_141_contig5_315284_316204_+) | -
L-O-Phosphoserine phosphohydrolase | L(or D)-O-phosphoserine + H2O + H+ -> D-or-L-serine + phosphate | cytosol | - | (bin_141_contig3_333244_333768_+) or (bin_141_contig3_333897_334040_+) | -
IPP transferase | prenyl diphosphate + an adenosine37 in tRNA -> N6-(3-methylbut-2-en-1-yl)-adenosine37 in tRNA + diphosphate | cytosol | - | bin_141_contig3_332058_333119_- | -
RXN0-5244-yeast | ubiquinone-6 + 2 H+ + 2 e- -> ubiquinol-6 | cytosol | - | - | -
RXN-20673 | 3-deoxy-D-arabino-heptulosonate 7-phosphate -> 3-deoxy-D-arabino-heptulopyranuronate 7-phosphate | cytosol | - | - | -
RXN-20674 | 3-deoxy-D-arabino-heptulopyranuronate 7-phosphate -> 3-dehydroquinate + phosphate | cytosol | - | - | -
D-aspartyl/L-isoaspartyl methyltransferase | S-adenosyl-L-methionine + a [protein]-L-β-isoaspartate -> S-adenosyl-L-homocysteine + a protein L-β-isoaspartate α-methyl ester | cytosol | - | bin_141_contig5_752663_753235_- | -
RXN-14455 | Cu+ [cytosol] + ATP [cytosol] + H2O [cytosol] -> Cu+ [extracellular] + ADP [cytosol] + phosphate [cytosol] + H+ [cytosol] | several | - | bin_141_contig3_322788_325160_- | -
Nicotinamide amidohydrolase | nicotinamide + H2O -> ammonium + nicotinate | cytosol | - | bin_141_contig3_320815_321444_+ | -
Nicotinate D-ribonucleotide:pyrophosphate phosphoribosyltransferase | nicotinate + 5-phospho-α-D-ribose 1-diphosphate + ATP + H2O -> β-nicotinate D-ribonucleotide + diphosphate + ADP + phosphate | cytosol | - | (bin_141_contig3_318399_319004_+) or (bin_141_contig3_317806_318414_+) | -
Xanthosine 5'-phosphate phosphohydrolase | XMP + H2O -> xanthosine + phosphate | cytosol | - | - | -
Adenosine 5'-monophosphate phosphohydrolase | AMP + H2O -> adenosine + phosphate | cytosol | - | - | -
RXN2B4Q-49 | UDP-2-acetamido-2,3-dideoxy-3-{[(3R)-3-hydroxyhexadecanoyl]amino}-α-D-glucopyranose + H2O -> UDP-3-N-[(3R)-3-hydroxyhexanoyl]-α-3-amino-3-deoxy-D-glucosamine + acetate | cytosol | - | bin_141_contig3_304478_305458_+ | -
RXN2B4Q-50 | a (3R)-3-hydroxydodecanoyl-[acp] + UDP-3-N-[(3R)-3-hydroxyhexanoyl]-α-3-amino-3-deoxy-D-glucosamine -> UDP-2-N-[(3R)-3-hydroxydodecanoyl]-3-N-[(3R)-3-hydroxyhexanoyl]-α-3-amino-3-deoxy-D-glucosamine + a soluble [acyl-carrier protein] + H+ | cytosol | - | bin_141_contig5_173636_174820_+ | -
octanoyl:GcvH transferase | an octanoyl-[acp] + [glycine cleavage system lipoyl-carrier protein]-L-lysine <-> a [glycine-cleavage complex H protein] N6-octanoyl-L-lysine + a soluble [acyl-carrier protein] + H+ | cytosol | - | bin_141_contig5_626362_627063_- | -
RXN2B4Q-52 | lipid X (Brucella) + UDP-2-N-[(3R)-3-hydroxydodecanoyl]-3-N-[(3R)-3-hydroxyhexanoyl]-α-3-amino-3-deoxy-D-glucosamine -> dephospho-lipid IVA (Brucella) + UDP + H+ | cytosol | - | (bin_141_contig3_141881_142729_-) or (bin_141_contig3_142735_143067_-) | -
RXN2B4Q-53 | dephospho-lipid IVA (Brucella) + ATP -> lipid IVA (Brucella) + ADP + H+ | cytosol | - | bin_141_contig5_677048_677665_+ | -
RXN-18435 | a 7,8-dihydro-8-oxoguanine in DNA + H2O -> 7,8-dihydro-8-oxoguanine + a 5'-phospho-[DNA] + a [DNA]-nucleotide-3'-phosphate + 4-oxo-2-pentenal + 2 H+ | cytosol | - | bin_141_contig5_740297_741106_- | -
UDP-N-acetyl-D-glucosamine:N-acetylmuramoyl-pentapeptide-diphosphoundecaprenol 4-beta-N-acetylglucosaminlytransferase | UDP-N-acetyl-α-D-glucosamine + a lipid I -> a lipid II + UDP + H+ | cytosol | - | bin_141_contig3_295882_297030_+ | -
N-acetylmuramic acid L-alanine amidase | a lipid II + H2O -> ditrans,octacis-undecaprenyldiphospho-N-acetyl-(N-acetylglucosaminyl)muramate + a peptidoglycan pentapeptide | cytosol | - | bin_141_contig3_399809_399976_- | -
RXN-21266 | a purine base lesion in DNA + H2O -> a [DNA]-nucleotide-3'-phosphate + a 5'-phospho-[DNA] + 4-oxo-2-pentenal + a modified nucleobase | cytosol | - | bin_141_contig5_740297_741106_- | -
2,6-diamino-4-hydroxy-5(N-methyl)formamidopyrimidine-DNA glycosylase | a ring-opened 7-methylguanine in DNA + H2O -> 2,6-diamino-4-hydroxy-5-(N-methyl)formamidopyrimidine + a 5'-phospho-[DNA] + a [DNA]-nucleotide-3'-phosphate + 4-oxo-2-pentenal + 2 H+ | cytosol | - | bin_141_contig5_740297_741106_- | -
RXN-11347 | UDP-N-acetyl-α-D-muramoyl-L-alanyl-γ-D-glutamyl-L-lysyl-D-alanine + di-trans,octa-cis-undecaprenyl phosphate <-> Und-PP-Mur2Ac-L-Ala-γ-D-Glu-L-Lys-D-Ala + UMP | cytosol | - | bin_141_contig3_292208_293290_+ | -
RXN-11346 | Und-PP-Mur2Ac-L-Ala-γ-D-Glu-L-Lys-D-Ala + UDP-N-acetyl-α-D-glucosamine <-> H+ + Und-PP-β-D-GlcNAc-(1→4)-Mur2Ac-L-Ala-γ-D-Glu-L-Lys-D-Ala + UDP | cytosol | - | bin_141_contig3_295882_297030_+ | -
MraY transferase | UDP-N-acetyl-α-D-muramoyl-L-alanyl-γ-D-glutamyl-L-lysyl-D-alanyl-D-alanine + di-trans,octa-cis-undecaprenyl phosphate <-> Und-PP-Mur2Ac-L-Ala-γ-D-Glu-L-Lys-D-Ala-D-Ala + UMP | cytosol | - | bin_141_contig3_292208_293290_+ | -
MurG transferase | Und-PP-Mur2Ac-L-Ala-γ-D-Glu-L-Lys-D-Ala-D-Ala + UDP-N-acetyl-α-D-glucosamine <-> H+ + Und-PP-β-D-GlcNAc-(1->4)-MurNAc-L-Ala-γ-D-Glu-L-Lys-D-Ala-D-Ala + UDP | cytosol | - | bin_141_contig3_295882_297030_+ | -
RXN-11028 | UDP-N-acetyl-α-D-muramoyl-L-alanyl-γ-D-glutamyl-meso-2,6-diaminopimeloyl-D-alanyl-D-alanine + trans,octacis-decaprenyl phosphate -> Mur2Ac(oyl-L-Ala-γ-D-Glu-DAP-D-Ala-D-Ala)-PP-Dec + UMP | cytosol | - | bin_141_contig3_292208_293290_+ | -
RXN-11029 | Mur2Ac(oyl-L-Ala-γ-D-Glu-DAP-D-Ala-D-Ala)-PP-Dec + UDP-N-acetyl-α-D-glucosamine <-> H+ + {β-D-GlcNAc-(1→4)-3-O-[L-Ala-γ-D-Glu-DAP-D-Ala-D-Ala]-Mur2Ac}-PP-Dec + UDP | cytosol | - | bin_141_contig3_295882_297030_+ | -
RXN-7719 | an [apo BCAA dehydrogenase E2 protein] N6-dihydrolipoyl-L-lysine + NAD+ <-> a [BCAA dehydrogenase E2 protein] N6-lipoyl-L-lysine + NADH + H+ | cytosol | - | (bin_141_contig5_286045_286911_+) or (bin_141_contig5_287001_287564_+) or (bin_141_contig5_717297_718709_-) | -
RXN-22711 | chorismate + ammonia + H+ -> (2S)-2-amino-4-deoxy-chorismate + H2O | cytosol | - | - | -
RXN-22439 | (2S)-2-amino-4-deoxy-chorismate + ammonia -> 4-amino-4-deoxychorismate + ammonia | cytosol | - | - | -
RXN-22729 | (2S)-2-amino-4-deoxy-chorismate -> anthranilate + pyruvate + H+ | cytosol | - | - | -
LDP-Glc | a [lipoyl-carrier protein]-N6-[(R)-dihydrolipoyl]-L-lysine + NAD+ -> a [lipoyl-carrier protein]-N6-[(R)-lipoyl]-L-lysine + NADH + H+ | cytosol | - | (bin_141_contig5_286045_286911_+) or (bin_141_contig5_287001_287564_+) or (bin_141_contig5_717297_718709_-) | -
UDP-N-acetylmuramoyl-L-alanyl-D-glutamyl-L-lysine:alanyl-D-alanine | UDP-N-acetyl-α-D-muramoyl-L-alanyl-γ-D-glutamyl-L-lysine + D-alanyl-D-alanine + ATP -> H+ + UDP-N-acetyl-α-D-muramoyl-L-alanyl-γ-D-glutamyl-L-lysyl-D-alanyl-D-alanine + phosphate + ADP | cytosol | - | bin_141_contig3_290823_292208_+ | -
RXN-22608 | UDP-N-acetyl-α-D-muramoyl-L-alanyl-γ-D-glutamyl-meso-2,6-diaminopimelate + D-alanyl-D-lactate + ATP -> UDP-N-acetyl-α-D-muramoyl-L-alanyl-γ-D-glutamyl-meso-2,6-diaminopimeloyl-D-alanyl-D-lactate + ADP + phosphate + H+ | cytosol | - | bin_141_contig3_290823_292208_+ | -
RXN-22610 | UDP-N-acetyl-α-D-muramoyl-L-alanyl-γ-D-glutamyl-meso-2,6-diaminopimeloyl-D-alanyl-D-lactate + di-trans,octa-cis-undecaprenyl phosphate -> Und-PP-Mur2Ac-L-Ala-γ-D-Glu-DAP-D-Ala-D-Lac + UMP | cytosol | - | bin_141_contig3_292208_293290_+ | -
RXN-22611 | Und-PP-Mur2Ac-L-Ala-γ-D-Glu-DAP-D-Ala-D-Lac + UDP-N-acetyl-α-D-glucosamine -> β-D-GlcNAc-(1→4)-Mur2Ac(oyl-L-Ala-γ-D-Glu-DAP-D-Ala-D-Lac)-PP-Und + UDP + H+ | cytosol | - | bin_141_contig3_295882_297030_+ | -
RXN-22613 | β-D-GlcNAc-(1→4)-Mur2Ac(oyl-L-Ala-γ-D-Glu-DAP-D-Ala-D-Lac)-PP-Und + H2O -> ditrans,octacis-undecaprenyldiphospho-N-acetyl-(N-acetylglucosaminyl)muramate + L-alanyl-γ-D-glutamyl-meso-2,6-diaminopimeloyl-D-alanyl-D-lactate + H+ | cytosol | - | bin_141_contig3_399809_399976_- | -
DNA topoisomerase (ATP-hydrolysing) | a double stranded DNA + ATP -> a negatively supercoiled DNA + ADP + phosphate | cytosol | - | (bin_141_contig5_271278_271808_-) or (bin_141_contig5_268881_270371_-) or (bin_141_contig5_270323_271099_-) | -
3.4.21.92-RXN | a protein + H2O -> 2 a peptide + 2 H+ | cytosol | - | (bin_141_contig5_472937_474382_-) or (bin_141_contig5_265378_266250_-) or (bin_141_contig5_266381_267088_-) | -
PGP phosphatase | phosphatidylglycerolphosphate (1-oleoyl, 2-palmitoyl) + H2O -> 1-oleoyl-2-palmitoyl-phosphatidylglycerol + phosphate | cytosol | - | bin_141_contig5_714071_714547_+ | -
O3-Acetyl-L-serine acetate-lyase (adding hydrogen sulfide) | O-acetyl-L-serine + hydrogen selenide -> L-selenocysteine + acetate + H+ | cytosol | - | (bin_141_contig5_262501_262758_+) or (bin_141_contig5_262779_263558_+) | -
RXN-17362 | a [prolipoprotein]-S-1,2-diacyl-sn-glyceryl-L-cysteine + H2O <-> an (S-diacyl-sn-glyceryl)-L-cysteinyl-[apolipoprotein] + a lipoprotein signal peptide | cytosol | - | bin_141_contig5_252567_253082_+ | -
RXN-22497 | 2-amino-2'-deoxy-N6-[(2S)-succino]adenylate -> dZMP + fumarate | cytosol | - | (bin_141_contig5_710512_711252_-) or (bin_141_contig5_709902_710582_-) | -
RXN-22498 | ATP + dZMP -> ADP + dZDP | cytosol | - | bin_141_contig5_198376_198843_+ | -
RXN-18510 | roseoflavin + ATP -> roseoflavin 5'-phosphate + ADP + H+ | cytosol | - | bin_141_contig5_248535_249482_+ | -
RXN-18511 | roseoflavin 5'-phosphate + ATP + H+ -> roseoflavin adenine dinucleotide + diphosphate | cytosol | - | bin_141_contig5_248535_249482_+ | -
RXN-19544 | S-(6-hydroxy-4-methylhexan-4-yl)-L-cysteine + H2O -> 3-methyl-3-sulfanylhexan-1-ol + pyruvate + ammonium | cytosol | - | bin_141_contig5_698507_699715_- | -
RXN-19545 | S-(6-hydroxy-4-methylhexan-4-yl)-L-cysteine -> 2-aminoprop-2-enoate + 3-methyl-3-sulfanylhexan-1-ol | cytosol | - | - | -
RXN-15582 | an L-cysteine-S-conjugate <-> a thiol + 2-aminoprop-2-enoate | cytosol | - | - | -
RXN-15124 | 2-aminoprop-2-enoate -> 2-iminopropanoate | cytosol | - | - | -
RXN-15127 | 2-iminopropanoate + H2O -> pyruvate + ammonium | cytosol | - | - | -
2-Aminoacrylate aminohydrolase | 2-aminoprop-2-enoate + H2O -> pyruvate + ammonium | cytosol | - | - | -
RXN-19547 | felinine + H2O -> 3-methyl-3-sulfanylbutan-1-ol + pyruvate + ammonium | cytosol | - | bin_141_contig5_698507_699715_- | -
5-(Methylthio)-2,3-dioxopentyl-phosphate phosphohydrolase | 5-(methylsulfanyl)-2,3-dioxopentyl 1-phosphate + H2O -> H+ + 1,2-dihydroxy-5-(methylsulfanyl)pent-1-en-3-one + phosphate | cytosol | - | (bin_141_contig5_247828_248160_+) or (bin_141_contig5_248193_248531_+) | -
RXN-19546 | felinine -> 3-methyl-3-sulfanylbutan-1-ol + 2-aminoprop-2-enoate | cytosol | - | - | -
RXN-19583 | S-fenclorimyl-L-cysteine + H2O -> 6-chloro-2-phenyl-4-sulfanylpyrimidine + pyruvate + ammonium | cytosol | - | bin_141_contig5_698507_699715_- | -
RXN-19584 | S-fenclorimyl-L-cysteine -> 2-aminoprop-2-enoate + 6-chloro-2-phenyl-4-sulfanylpyrimidine | cytosol | - | - | -
RXN-19554 | S-(5-hydroxypentan-3-yl)-L-cysteine + H2O -> 3-sulfanylpentan-1-ol + pyruvate + ammonium | cytosol | - | bin_141_contig5_698507_699715_- | -
RXN-19553 | S-(5-hydroxypentan-3-yl)-L-cysteine -> 2-aminoprop-2-enoate + 3-sulfanylpentan-1-ol | cytosol | - | - | -
S-alkyl-L-cysteinase | an S-alkyl-L-cysteine + H2O -> an alkyl-thiol + pyruvate + ammonium | cytosol | - | bin_141_contig5_698507_699715_- | -
RXN-15577 | an S-alkyl-L-cysteine -> an alkyl-thiol + 2-aminoprop-2-enoate | cytosol | - | - | -
RXN-19560 | S-benzyl-L-cysteine + H2O -> benzyl thiol + pyruvate + ammonium | cytosol | - | bin_141_contig5_698507_699715_- | -
RXN-19559 | S-benzyl-L-cysteine -> 2-aminoprop-2-enoate + benzyl thiol | cytosol | - | - | -
RXN-19550 | S-(1-hydroxyhexan-3-yl)-L-cysteine + H2O -> 3-sulfanylhexan-1-ol + pyruvate + ammonium | cytosol | - | bin_141_contig5_698507_699715_- | -
RXN-19548 | S-(1-hydroxyhexan-3-yl)-L-cysteine -> 2-aminoprop-2-enoate + 3-sulfanylhexan-1-ol | cytosol | - | - | -
RXN-19556 | S-(4-hydroxy-2-methylpentan-2-yl)-L-cysteine + H2O -> 4-methyl-4-sulfanylpentan-2-ol + pyruvate + ammonium | cytosol | - | bin_141_contig5_698507_699715_- | -
RXN-19555 | S-(4-hydroxy-2-methylpentan-2-yl)-L-cysteine -> 2-aminoprop-2-enoate + 4-methyl-4-sulfanylpentan-2-ol | cytosol | - | - | -
16S rRNA (cytosine1402-N4)-methyltransferase | S-adenosyl-L-methionine + a cytidine1402 in 16S rRNA -> S-adenosyl-L-homocysteine + an N4-methylcytidine1402 in 16S rRNA + H+ | cytosol | - | bin_141_contig3_285310_286650_+ | -
L-cysteine-S-conjugate thiol-lyase (deaminating) | an L-cysteine-S-conjugate + H2O -> a thiol + pyruvate + ammonium | cytosol | - | bin_141_contig5_698507_699715_- | -
Beta-cystathionase | L-cystathionine + H2O -> L-homocysteine + pyruvate + ammonium | cytosol | - | bin_141_contig5_698507_699715_- | -
RXN-21538 | methylcob(III)alamin-[methionine synthase] + L-homocysteine -> cob(I)alamin-[methionine synthase] + L-methionine + H+ | cytosol | - | - | -
RXN-21539 | a 5-methyltetrahydrofolate + cob(I)alamin-[methionine synthase] + H+ -> a tetrahydrofolate + methylcob(III)alamin-[methionine synthase] | cytosol | - | - | -
10-formyltetrahydrofolate:L-methionyl-tRNA N-formyltransferase | an N10-formyltetrahydrofolate + an L-methionyl-[initiator tRNAMet] <-> a tetrahydrofolate + an N-formyl-L-methionyl-[initiator tRNAmet] + H+ | cytosol | - | bin_141_contig5_185726_186256_- | -
RXN-15131 | L-cystathionine -> 2-aminoprop-2-enoate + L-homocysteine | cytosol | - | - | -
RXN-19562 | S-ethyl-L-cysteine + H2O -> ethanethiol + pyruvate + ammonium | cytosol | - | bin_141_contig5_698507_699715_- | -
RXN-19561 | S-ethyl-L-cysteine -> 2-aminoprop-2-enoate + ethanethiol | cytosol | - | - | -
3.4.21.92-RXN | H2O + a protein -> 2 a peptide + 2 H+ | cytosol | - | (bin_141_contig5_236750_237382_-) or (bin_141_contig5_236264_236632_-) | -
Selenocystathionine L-homocysteine-lyase (deaminating) | L-selenocystathionine + H2O -> seleno-L-homocysteine + pyruvate + ammonium | cytosol | - | bin_141_contig5_698507_699715_- | -
RXN-15137 | L-selenocystathionine -> 2-aminoprop-2-enoate + seleno-L-homocysteine | cytosol | - | - | -
3.4.11.1-RXN | a peptide with an N-terminal Xaa-L-proline + H2O -> a proteinogenic amino acid + a peptide with an N-terminal L-proline + H+ | cytosol | - | (bin_141_contig5_548314_549420_-) or (bin_141_contig5_233693_234778_+) or (bin_141_contig5_547719_548408_-) or (bin_141_contig5_233209_233823_+) or (bin_141_contig5_547541_547774_-) | -
RXN-19552 | S-(4-hydroxy-3-methylbutan-2-yl)-L-cysteine + H2O -> 2-methyl-3-sulfanylbutan-1-ol + pyruvate + ammonium | cytosol | - | bin_141_contig5_698507_699715_- | -
RXN-19551 | S-(4-hydroxy-3-methylbutan-2-yl)-L-cysteine -> 2-aminoprop-2-enoate + 2-methyl-3-sulfanylbutan-1-ol | cytosol | - | - | -
RXN-19368 | 2 ATP + 2 cob(II)alamin-[CblC-CblD complex] + a [reduced flavoprotein] + 2 an apo-["base-off/His-on" B12-enzyme] -> 2 a holo-["base-off/His-on" B12-enzyme] + 2 triphosphate + an [oxidized flavoprotein] + 2 a [cyanocobalamin reductase CblC] + 2 a [cobalamin trafficking protein CblD] | cytosol | - | bin_141_contig5_227154_227810_+ | -
RXN-19365 | adenosylcob(III)alamin-[corrinoid adenosyltranferase] + an apo-["base-off/His-on" B12-enzyme] + H+ -> a holo-["base-off/His-on" B12-enzyme] + a | cytosol | - | - | -
RXN-19344 | cob(II)yrinate a,c-diamide + a -> cob(II)yrinate a,c-diamide-[corrinoid adenosyltranferase] | cytosol | - | - | -
cob(II)yrinic acid-a,c-diamide:FMN oxidoreductase | a [reduced flavoprotein] + 2 cob(II)yrinate a,c-diamide-[corrinoid adenosyltranferase] -> an [oxidized flavoprotein] + 2 cob(I)yrinate a,c-diamide-[corrinoid adenosyltranferase] + 2 H+ | cytosol | - | - | -
ATP:cob(I)yrinic acid-a,c-diamide Cobeta-adenosyltransferase | 2 ATP + 2 cob(I)yrinate a,c-diamide-[corrinoid adenosyltranferase] -> 2 adenosyl-cob(III)yrinate a,c-diamide + 2 triphosphate + 2 a | cytosol | - | - | -
RXN-19349 | cob(II)alamin-[CblC-CblD complex] + a -> cob(II)alamin-[corrinoid adenosyltranferase] + a [cyanocobalamin reductase CblC] + a [cobalamin trafficking protein CblD] | cytosol | - | - | -
RXN-18212 | L-djenkolate + H2O -> S-(sulfanylmethyl)-L-cysteine + pyruvate + ammonium | cytosol | - | bin_141_contig5_698507_699715_- | -
ATP:cobinamide Cobeta-adenosyltransferase | 2 ATP + 2 cob(II)inamide + a [reduced flavoprotein] -> 2 adenosylcobinamide + 2 triphosphate + an [oxidized flavoprotein] + 2 H+ | cytosol | - | bin_141_contig5_227154_227810_+ | -
RXN-19582 | L-djenkolate -> S-(sulfanylmethyl)-L-cysteine + 2-aminoprop-2-enoate | cytosol | - | - | -
RXN-19558 | S-(4-oxo-2-methylpentan-2-yl)-L-cysteine + H2O -> 4-methyl-4-sulfanylpentan-2-one + pyruvate + ammonium | cytosol | - | bin_141_contig5_698507_699715_- | -
RXN-19557 | S-(4-oxo-2-methylpentan-2-yl)-L-cysteine -> 2-aminoprop-2-enoate + 4-methyl-4-sulfanylpentan-2-one | cytosol | - | - | -
RXN-19335 | 2 ATP + 2 cob(II)alamin + a [reduced flavoprotein] -> 2 adenosylcobalamin + 2 triphosphate + an [oxidized flavoprotein] + 2 H+ | cytosol | - | bin_141_contig5_227154_227810_+ | -
RXN-19339 | 2 ATP + 2 cob(II)yrinate a,c-diamide + a [reduced flavoprotein] -> 2 adenosyl-cob(III)yrinate a,c-diamide + 2 triphosphate + an [oxidized flavoprotein] + 2 H+ | cytosol | - | bin_141_contig5_227154_227810_+ | -
RXN-19369 | 2 ATP + 2 cob(II)alamin-[CblC-CblD complex] + a [reduced flavoprotein] + 2 an apo-methylmalonyl-CoA mutase -> 2 adenosylcobalamin-[methylmalonyl-CoA mutase] + 2 triphosphate + an [oxidized flavoprotein] + 2 a [cyanocobalamin reductase CblC] + 2 a [cobalamin trafficking protein CblD] | cytosol | - | bin_141_contig5_227154_227810_+ | -
RXN-19364 | adenosylcob(III)alamin-[corrinoid adenosyltranferase] + an apo-methylmalonyl-CoA mutase + H+ -> adenosylcobalamin-[methylmalonyl-CoA mutase] + a | cytosol | - | - | -
RXN-18603 | an oxidized [NrfB protein] [extracellular] + e- [cytosol] -> a reduced [NrfB protein] [extracellular] | several | - | - | -
RXN-15831 | an oxidized CycA1 cytochrome [extracellular] + e- [cytosol] -> a reduced CycA1 cytochrome [extracellular] | several | - | - | -
RXN-18581 | an oxidized [NapC protein] [extracellular] + e- [cytosol] -> a reduced [NapC protein] [extracellular] | several | - | - | -
RXNQT-4142 | β-L-galactose 1-phosphate + H2O -> L-galactopyranose + phosphate | cytosol | - | (bin_141_contig5_694811_695344_+) or (bin_141_contig5_695362_695607_+) | -
TRANS-RXN-218.cd | 2 H+ [cytosol] -> 2 H+ [extracellular] | several | - | - | -
23S rRNA (cytidine2498-2'-O)-methyltransferase | S-adenosyl-L-methionine + a cytidine2498 in 23S rRNA -> a 2-O-methylcytidine2498 in 23S rRNA + S-adenosyl-L-homocysteine + H+ | cytosol | - | (bin_141_contig5_225655_225999_-) or (bin_141_contig5_226218_226628_-) | -
2,5-diamino-6-(5-phosphoribitylamino)pyrimidin-4(3H)-one deaminase | H+ + 2,5-diamino-6-(5-phospho-D-ribitylamino)pyrimidin-4(3H)-one + H2O <-> 5-amino-6-(5-phospho-D-ribitylamino)uracil + ammonium | cytosol | - | bin_141_contig3_251949_252632_- | -
RXN-17900 | phosphoribulosylformimino-AICAR-phosphate + ammonia -> D-erythro-1-(imidazol-4-yl)-glycerol 3-phosphate + 5-amino-1-(5-phospho-D-ribosyl)imidazole-4-carboxamide + H2O | cytosol | - | - | -